# Cardiolipin Biosynthesis CL(i-14:0/i-12:0/a-17:0/i-13:0)[rac] (SMP0555146)

Organism: Bos taurus
Category: Metabolite Pathway / Metabolic
Propagated by homology from SMP0377259

## Summary
Cardiolipin (CL) is an important component of the inner mitochondrial membrane where it constitutes about 20% of the total lipid composition. It is essential for the optimal function of numerous enzymes that are involved in mitochondrial energy metabolism (Wikipedia). Cardiolipin biosynthesis occurs mainly in the mitochondria, but there also exists an alternative synthesis route for CDP-diacylglycerol that takes place in the endoplasmic reticulum. This second route may supplement this pathway. All membrane-localized enzymes are coloured dark green in the image. First, dihydroxyacetone phosphate (or glycerone phosphate) from glycolysis is used by the cytosolic enzyme glycerol-3-phosphate dehydrogenase [NAD(+)] to synthesize sn-glycerol 3-phosphate. Second, the mitochondrial outer membrane enzyme glycerol-3-phosphate acyltransferase esterifies an acyl-group to the sn-1 position of sn-glycerol 3-phosphate to form 1-acyl-sn-glycerol 3-phosphate (lysophosphatidic acid or LPA). Third, the enzyme 1-acyl-sn-glycerol-3-phosphate acyltransferase converts LPA into phosphatidic acid (PA or 1,2-diacyl-sn-glycerol 3-phosphate) by esterifying an acyl-group to the sn-2 position of the glycerol backbone. PA is then transferred to the inner mitochondrial membrane to continue cardiolipin synthesis. Fourth, magnesium-dependent phosphatidate cytidylyltransferase catalyzes the conversion of PA into CDP-diacylglycerol. Fifth, CDP-diacylglycerol--glycerol-3-phosphate 3-phosphatidyltransferase synthesizes phosphatidylglycerophosphate (PGP). Sixth, phosphatidylglycerophosphatase and protein-tyrosine phosphatase dephosphorylates PGP to form phosphatidylglycerol (PG). Last, cardiolipin synthase catalyzes the synthesis of cardiolipin by transferring a phosphatidyl group from a second CDP-diacylglycerol to PG. It requires a divalent metal cation cofactor.

## Proteins
Glycerol-3-phosphate dehydrogenase [NAD(+)], cytoplasmic (GPD1, Q5EA88); Glycerol-3-phosphate dehydrogenase [NAD(+)], cytoplasmic (GPD1, Q2HJE6); Phosphatidate cytidylyltransferase 2 (CDS2, A0JNC1); CDP-diacylglycerol--glycerol-3-phosphate 3-phosphatidyltransferase, mitochondrial (PGS1, Q2KJ28); Glycerol-3-phosphate acyltransferase; 1-Acyl-sn-glycerol-3-phosphate acyltransferase epsilon; Phosphatidylglycerophosphatase and protein-tyrosine phosphatase 1; Cardiolipin synthase

## Genes in the diagram
GPAM, AGPAT4, PTPMT1, CRLS1

## Metabolites
CDP-DG(a-17:0/i-13:0); CDP-DG(i-14:0/i-12:0); Coenzyme A; Cytidine monophosphate; Cytidine triphosphate; Dihydroxyacetone phosphate; Glycerol 3-phosphate; Hydrogen Ion; Isododecanoyl-CoA; Isotetradecanoyl-CoA; LysoPA(i-14:0/0:0); NAD; NADH; PA(i-14:0/i-12:0); PG(16:0/16:0); PGP(i-14:0/i-12:0); Phosphate; Pyrophosphate; Water

## Reactions among these elements
1. Dihydroxyacetone phosphate + NADH => Glycerol 3-phosphate + NAD; catalysed by Glycerol-3-phosphate dehydrogenase [NAD(+)], cytoplasmic (GPD1)
2. Isotetradecanoyl-CoA + Glycerol 3-phosphate => Coenzyme A + LysoPA(i-14:0/0:0); catalysed by Glycerol-3-phosphate acyltransferase
3. LysoPA(i-14:0/0:0) + Isododecanoyl-CoA => PA(i-14:0/i-12:0) + Coenzyme A; catalysed by 1-Acyl-sn-glycerol-3-phosphate acyltransferase epsilon
4. Cytidine triphosphate + PA(i-14:0/i-12:0) => Pyrophosphate + CDP-DG(i-14:0/i-12:0); catalysed by Phosphatidate cytidylyltransferase 2
5. CDP-DG(i-14:0/i-12:0) + Glycerol 3-phosphate => PGP(i-14:0/i-12:0) + Cytidine monophosphate; catalysed by CDP-diacylglycerol--glycerol-3-phosphate 3-phosphatidyltransferase, mitochondrial

## References
PMID 16305752, PMID 16276094, PMID 19393038